AGORA2 Klebsiella pneumoniae subsp pneumoniae KPNIH22: Galactose metabolism
Organism: Klebsiella pneumoniae subsp pneumoniae KPNIH22
15 reactions and 26 genes.
Reactions are grouped by the subsystem they have in other AGORA2 strains.

1. galactose-6-phosphate isomerase (GAL6PI), EC 5.3.1.26
   6-Phospho-D-galactose <-> D-Tagatose 6-phosphate  (cytoplasm)
   Genes: WP_002888357.1 or KPNIH22_RS24525

2. Galactitol-1-phosphate dehydrogenase (GLTPD), EC 1.1.1.251
   Galactitol 1-phosphate + Nicotinamide adenine dinucleotide <-> proton + Nicotinamide adenine dinucleotide - reduced + D-Tagatose 6-phosphate  (cytoplasm)
   Genes: KPNIH22_RS19970 or WP_002918123.1 or KPNIH22_RS19970 or WP_002918123.1

3. galactonate dehydratase (GALCTND), EC 4.2.1.6
   D-Galactonate -> 2-Dehydro-3-deoxy-D-galactonate + Water  (cytoplasm)
   Genes: KPNIH22_RS20955 or KPNIH22_RS20955

4. 2-dehydro-3-deoxygalactonokinase (DDGALK), EC 2.7.1.58
   2-Dehydro-3-deoxy-D-galactonate + ATP -> 2-Dehydro-3-deoxy-D-galactonate 6-phosphate + ADP + proton  (cytoplasm)
   Genes: KPNIH22_RS20945 or KPNIH22_RS25150

5. 2-dehydro-3-deoxy-6-phosphogalactonate aldolase (DDPGALA), EC 4.1.2.21
   2-Dehydro-3-deoxy-D-galactonate 6-phosphate <-> Glyceraldehyde 3-phosphate + Pyruvate  (cytoplasm)
   Genes: KPNIH22_RS25145 or KPNIH22_RS20950 or KPNIH22_RS17170

6. Tagatose-bisphosphate aldolase (TGBPA), EC 4.1.2.40
   D-Tagatose 1,6-biphosphate <-> Dihydroxyacetone phosphate + Glyceraldehyde 3-phosphate  (cytoplasm)
   Genes: KPNIH22_RS11705

7. galactitol-1-phosphate:NAD+ oxidoreductase (GTLPOR)
   Galactitol 1-phosphate + Nicotinamide adenine dinucleotide <-> L-Tagatose 6-phosphate + Nicotinamide adenine dinucleotide - reduced  (cytoplasm)
   Genes: WP_002918123.1 or KPNIH22_RS19970

8. 3-Ketolactose galactohydrolase (KLGH)
   3-Ketolactose + Water <-> 3-Keto-beta-D-galactose + beta D-glucose  (cytoplasm)
   Genes: KPNIH22_RS24015 or KPNIH22_RS18160 or WP_002892001.1 or KPNIH22_RS08330

9. b-galactosidase (LACZ), EC 3.2.1.23
   Water + Lactose -> D-Galactose + D-glucose  (cytoplasm)
   Genes: KPNIH22_RS18160 or KPNIH22_RS08330 or WP_002892001.1 or KPNIH22_RS24015 or KPNIH22_RS24015 or WP_002892001.1 or KPNIH22_RS08330 or KPNIH22_RS18160

10. Galactokinase (GALK), EC 2.7.1.6
   ATP + D-Galactose -> ADP + D-galactopyranose 1-phosphate + proton  (cytoplasm)
   Genes: KPNIH22_RS13400 or WP_002895144.1

11. Galactose-1-Phosphate Uridylyltransferase (GALT), EC 2.7.7.10, 2.7.7.64
   D-galactopyranose 1-phosphate + proton + UTP <-> Diphosphate + UDP-D-galactose(2-)  (cytoplasm)
   Genes: KPNIH22_RS13405 or WP_002895147.1

12. UDPglucose 4-Epimerase (UDPG4E), EC 5.1.3.2
   UDPglucose <-> UDP-D-galactose(2-)  (cytoplasm)
   Genes: WP_002895150.1 or KPNIH22_RS13410

13. UDPglucose-Hexose-1-Phosphate Uridylyltransferase (UGLT), EC 2.7.7.12
   D-galactopyranose 1-phosphate + UDPglucose <-> D-Glucose 1-phosphate + UDP-D-galactose(2-)  (cytoplasm)

14. UTP-Glucose-1-Phosphate Uridylyltransferase (GALU), EC 2.7.7.9
   D-Glucose 1-phosphate + proton + UTP <-> Diphosphate + UDPglucose  (cytoplasm)
   Genes: WP_002910105.1 or KPNIH22_RS13320 or KPNIH22_RS26750

15. 1,4-Lactone hydroxyacylhydrolase (LHAH)
   1,4-Lactone + Water <-> 4-Hydroxyacid + proton  (cytoplasm)
   Genes: WP_002889433.1 or WP_002910438.1

Genes: KPNIH22_RS20945, KPNIH22_RS25150, KPNIH22_RS25145, KPNIH22_RS20950, KPNIH22_RS17170, WP_002888357.1, KPNIH22_RS24525, KPNIH22_RS20955, KPNIH22_RS13400, WP_002895144.1, KPNIH22_RS13405, WP_002895147.1, WP_002910105.1, KPNIH22_RS13320, KPNIH22_RS26750, KPNIH22_RS19970, WP_002918123.1, KPNIH22_RS24015, KPNIH22_RS18160, WP_002892001.1, KPNIH22_RS08330, WP_002889433.1, WP_002910438.1, KPNIH22_RS11705, WP_002895150.1, KPNIH22_RS13410